One subsystem of AGORA2 Staphylococcus aureus M1394, a genome-scale metabolic model of Staphylococcus aureus M1394, version 2.01: 6 reactions and 7 genes.

1. N-acetylglutamate synthase, EC 2.3.1.1
   Acetyl-CoA + L-glutamate => N-acetyl-L-glutamate(2-) + CoA + H+  (cytosol)
   Genes: 1158492.3.1024_19_1.peg or 1158492.3.1024_19_1.peg
   MetaNetX MNXR30582

2. Acetylornithine deacetylase, reversible, EC 3.5.1.14, 3.5.1.16
   N(2)-acetyl-L-ornithine + H2O <=> Acetate + Ornithine  (cytosol)
   Genes: 1158492.3.1026.peg or 1158492.3.1739_8.peg
   MetaNetX MNXR30607

3. ornithine carbamoyltransferase, EC 2.1.3.3
   Carbamoyl phosphate + Ornithine <=> L-citrulline + H+ + phosphate  (cytosol)
   Genes: 1158492.3.1948_21.peg or 1158492.3.770_21.peg
   MetaNetX MNXR51003

4. N-acetyl-g-glutamyl-phosphate reductase, EC 1.2.1.38
   2-acetamido-5-oxopentanoate + NADP+ + phosphate <=> N-acetyl-L-gamma-glutamyl phosphate(3-) + H+ + NADPH  (cytosol)
   Genes: 1158492.3.1023.peg
   MetaNetX MNXR571

5. Arginase, EC 3.5.3.1
   L-arginine + H2O => Ornithine + Urea  (cytosol)
   Genes: U93_RS05480
   Rhea 20572; KEGG R00551; MetaNetX MNXR95945

6. Spermidine Synthase, EC 2.5.1.16
   S-Adenosylmethioninamine + Putrescine => 5-Methylthioadenosine + H+ + Spermidine  (cytosol)
   KEGG R01920; MetaNetX MNXR95860

Subsystem: Urea cycle